A KEGG organism pathway
Organism: Actinoplanes sp. SE50/110 (Prokaryotes > Bacteria > Actinomycetota > Actinoplanes)
Derived from the reference map by orthology, which does not show that the pathway is active here.

Reaction sequence 1 (genes listed for only part of it)
1) Nitrate => Nitrite. Reaction R00791 or R00794 or R00796 or R00798. No gene is listed for this step.
2) Nitrite => Ammonia. Ammonia + 3 NAD+ + 2 H2O <=> Nitrite + 3 NADH + 3 H+ (R00787, EC 1.7.1.4). Catalysed by nitrite reductase [NAD(P)H] small subunit: cao (ACPL_2570); nitrite reductase [NAD(P)H] large subunit: nasD (ACPL_2569). Alternatively: Ammonia + 3 NADP+ + 2 H2O <=> Nitrite + 3 NADPH + 3 H+ (R00789, EC 1.7.1.4). Catalysed by nitrite reductase [NAD(P)H] small subunit: cao; nitrite reductase [NAD(P)H] large subunit: nasD.

Further reactions
- Carbamoyl phosphate => Carbamate. ATP + Carbamate <=> ADP + Carbamoyl phosphate (R01395, EC 2.7.2.2). Catalysed by carbamate kinase: arcC (ACPL_3997).
- Ammonia => L-Glutamine. ATP + L-Glutamate + Ammonia <=> ADP + Orthophosphate + L-Glutamine (R00253, EC 6.3.1.2). Catalysed by glutamine synthetase: ACPL_1564, glnA (ACPL_1578), gs1 (ACPL_2404), ACPL_7231.
- L-Glutamate <=> Ammonia. L-Glutamate + NAD+ + H2O <=> 2-Oxoglutarate + Ammonia + NADH + H+ (R00243, EC 1.4.1.2). Catalysed by glutamate dehydrogenase: ACPL_7410.
- L-Glutamate <=> Ammonia. L-Glutamate + NADP+ + H2O <=> 2-Oxoglutarate + Ammonia + NADPH + H+ (R00248, EC 1.4.1.13). Catalysed by glutamate synthase (NADPH) large chain: gltB (ACPL_1813); glutamate synthase (NADPH) small chain: gltD (ACPL_1814).
- L-Glutamine => L-Glutamate. 2 L-Glutamate + NADP+ <=> L-Glutamine + 2-Oxoglutarate + NADPH + H+ (R00114, EC 1.4.1.13). Catalysed by glutamate synthase (NADPH) large chain: gltB; glutamate synthase (NADPH) small chain: gltD.
- CO2 => HCO3-. HCO3- + H+ <=> CO2 + H2O (R10092, EC 4.2.1.1). Catalysed by carbonic anhydrase: cah4 (ACPL_1517), ACPL_4101, st2 (ACPL_6843).
- 2-Nitropropane => Nitrite. Ethylnitronate + Oxygen + Reduced FMN <=> Acetaldehyde + Nitrite + FMN + H2O (R00025, EC 1.13.12.16). Catalysed by nitronate monooxygenase: ACPL_2070.

Other genes on the map
- narK (ACPL_2571): Nitrite extrusion protein 2 [K02575]

This pathway is Nitrogen metabolism - Actinoplanes sp. SE50/110.
KEGG pathway ase00910
Class: Metabolism > Energy metabolism
